One subsystem of AGORA 1.03 Paenibacillus alvei DSM 29, a genome-scale metabolic model of Paenibacillus alvei DSM 29: 14 reactions and 10 genes.

reaction | equation | compartment | EC | gene rule | PMID
1-deoxy-D-xylulose 5-phosphate synthase | Glyceraldehyde 3-phosphate + proton + pyruvate → carbon dioxide + 1-deoxy-D-xylulose 5-phosphate | cytosol | 2.2.1.7 | 1206781.3.peg.2725 | -
1-deoxy-D-xylulose reductoisomerase, reversible | 1-deoxy-D-xylulose 5-phosphate + proton + Nicotinamide adenine dinucleotide phosphate - reduced ⇌ 2-C-methyl-D-erythritol 4-phosphate + Nicotinamide adenine dinucleotide phosphate | cytosol | - | g.25496.CDS.5279 | -
2-C-methyl-D-erythritol 4-phosphate cytidylyltransferase | 2-C-methyl-D-erythritol 4-phosphate + CTP + proton → 4-(cytidine 5-diphospho)-2-C-methyl-D-erythritol + Diphosphate | cytosol | 2.7.7.60 | g.25496.CDS.1000 | -
4-(cytidine 5-diphospho)-2-C-methyl-D-erythritol kinase | 4-(cytidine 5-diphospho)-2-C-methyl-D-erythritol + ATP → 2-phospho-4-(cytidine 5-diphospho)-2-C-methyl-D-erythritol + ADP + proton | cytosol | 2.7.1.148 | g.25496.CDS.2216 | -
2-C-methyl-D-erythritol 2,4-cyclodiphosphate synthase | 2-phospho-4-(cytidine 5-diphospho)-2-C-methyl-D-erythritol → 2-C-methyl-D-erythritol 2,4-cyclodiphosphate + CMP | cytosol | 4.6.1.12 | g.25496.CDS.1164 | -
2C-methyl-D-erythritol 2,4 cyclodiphosphate dehydratase | 2-C-methyl-D-erythritol 2,4-cyclodiphosphate + Nicotinamide adenine dinucleotide - reduced → 1-hydroxy-2-methyl-2-(E)-butenyl 4-diphosphate + Water + Nicotinamide adenine dinucleotide | cytosol | - | g.25496.CDS.3083 | -
1-hydroxy-2-methyl-2-(E)-butenyl 4-diphosphate reductase (dmpp) | 1-hydroxy-2-methyl-2-(E)-butenyl 4-diphosphate + proton + Nicotinamide adenine dinucleotide - reduced → Dimethylallyl diphosphate + Water + Nicotinamide adenine dinucleotide | cytosol | 1.17.1.2 | g.25496.CDS.3769 | -
4-hydroxy-3-methylbut-2-enyl diphosphate reductase (NADP), reversible | 1-hydroxy-2-methyl-2-(E)-butenyl 4-diphosphate + proton + Nicotinamide adenine dinucleotide phosphate - reduced ⇌ Dimethylallyl diphosphate + Water + Nicotinamide adenine dinucleotide phosphate | cytosol | - | g.25496.CDS.3769 | -
1-hydroxy-2-methyl-2-(E)-butenyl 4-diphosphate reductase (ipdp) | 1-hydroxy-2-methyl-2-(E)-butenyl 4-diphosphate + proton + Nicotinamide adenine dinucleotide - reduced → Water + Isopentenyl diphosphate + Nicotinamide adenine dinucleotide | cytosol | 1.17.1.2 | g.25496.CDS.3769 | -
geranylgeranyltranstransferase | 2-trans,6-trans,10-trans-geranylgeranyl diphosphate(3-) + Isopentenyl diphosphate → all-trans-Pentaprenyl diphosphate + Diphosphate | cytosol | 2.5.1.81 | (g.25496.CDS.2664 or g.25496.CDS.1693) or g.25496.CDS.2453 | -
trans-pentaprenyltranstransferase | Isopentenyl diphosphate + all-trans-Pentaprenyl diphosphate → all-trans-Hexaprenyl diphosphate + Diphosphate | cytosol | 2.5.1.- | (g.25496.CDS.1693 or g.25496.CDS.2664) or g.25496.CDS.2453 | -
trans-hexaprenyltranstransferase | all-trans-Hexaprenyl diphosphate + Isopentenyl diphosphate → all-trans-Heptaprenyl diphosphate + Diphosphate | cytosol | 2.5.1.- | (g.25496.CDS.1693 or g.25496.CDS.2664) and g.25496.CDS.2453 | -
all-trans-Heptaprenyltransferase | all-trans-Heptaprenyl diphosphate + Isopentenyl diphosphate → all-trans-Octaprenyl diphosphate + Diphosphate | cytosol | - | unknown gene | -
isopentenyl-diphosphateNAD(P)+ oxidoreductase | 1-hydroxy-2-methyl-2-(E)-butenyl 4-diphosphate + proton + Nicotinamide adenine dinucleotide phosphate - reduced → Water + Isopentenyl diphosphate + Nicotinamide adenine dinucleotide phosphate | cytosol | - | g.25496.CDS.3769 | -

Genes: g.25496.CDS.2216, g.25496.CDS.3769, g.25496.CDS.5279, 1206781.3.peg.2725, g.25496.CDS.2664, g.25496.CDS.1693, g.25496.CDS.2453, g.25496.CDS.3083, g.25496.CDS.1164, g.25496.CDS.1000

Subsystem: Terpenoid backbone biosynthesis